Glycine, serine and threonine metabolism in Homo sapiens
Subsystem of blankName (saracardoso/Metabolic_Models), a genome-scale metabolic model of Homo sapiens. It holds 63 reactions and 50 genes.

1. MAR00457, EC 2.7.1.31
   ATP + glycerate => 3-phospho-D-glycerate + ADP + H+  (cytosol)
   Genes: GLYCTK
   Evidence: PMID 16753811, 216417, 2537226, 6252205

2. MAR03839, EC 1.1.1.95
   3-phospho-D-glycerate + NAD+ <=> 3-phosphonooxypyruvate + H+ + NADH  (cytosol)
   Genes: PHGDH or UBAC2
   Evidence: PMID 14645240

3. MAR03841, EC 2.6.1.52
   3-phosphonooxypyruvate + glutamate <=> 3-phosphoserine + AKG  (cytosol)
   Genes: PSAT1
   Evidence: PMID 12633500, 6089514

4. MAR03843, EC 3.1.3.3
   3-phosphoserine + H2O => Pi + serine  (cytosol)
   Genes: VPS29 or PSPH
   Evidence: PMID 4307821

5. MAR03845, EC 2.1.2.1
   serine + THF <=> 5,10-methylene-THF + glycine + H2O  (cytosol)
   Genes: SHMT1
   Evidence: PMID 10762066, 6821365, 8505317

6. MAR03901, EC 2.1.1.20
   glycine + SAM => H+ + SAH + sarcosine  (cytosol)
   Genes: GNMT
   Evidence: PMID 9597750 Closed in the default model.

7. MAR04700, EC 1.5.8.4
   formaldehyde + H+ + NADPH + sarcosine <=> dimethylglycine + H2O + NADP+  (cytosol)
   Genes: PDPR or DMGDH

8. MAR04582, EC 2.1.4.1
   arginine + glycine <=> guanidinoacetate + ornithine  (cytosol)
   Genes: GATM
   Evidence: PMID 15465786, 9148748

9. Formation of Hexanoyl-Glycine, EC 2.3.1.13
   glycine + hexanoyl-CoA => CoA + H+ + Hexanoyl-Glycine  (cytosol)
   Genes: GLYAT
   Evidence: PMID 500826, 8283379, 22133302, 8725270 Closed in the default model.

10. Formation of Suberyl-Glycine, EC 2.3.1.13
   glycine + Suberyl Coenzyme A => CoA + H+ + Suberyl-Glycine  (cytosol)
   Genes: GLYAT
   Evidence: PMID 2775902, 947635 Closed in the default model.

11. MAR03883, EC 4.3.1.17, 4.3.1.19
   serine => H+ + NH3 + pyruvate  (cytosol)
   Genes: SDS or SDSL or SRR
   Evidence: PMID 4433562 Closed in the default model.

12. MAR04198, EC 2.6.1.51
   pyruvate + serine => alanine + hydroxypyruvate  (cytosol)
   Genes: AGXT
   Evidence: PMID 10347152, 6469715

13. MAR04200, EC 4.3.1.17, 4.3.1.19
   serine => dehydroalanine + H2O  (cytosol)
   Genes: SDS or SDSL or SRR
   Evidence: PMID 4433562 Closed in the default model.

14. MAR03974, EC 4.3.1.17, 4.3.1.19
   dehydroalanine + H2O => H+ + NH3 + pyruvate  (cytosol)
   Genes: SDS or SDSL or SRR
   Evidence: PMID 15618015, 4156834 Closed in the default model.

15. MAR00460, EC 2.7.1.31
   ATP + glycerate => 3-phospho-D-glycerate + ADP + H+  (mitochondria)
   Genes: GLYCTK
   Evidence: PMID 16753811, 216417, 2537226, 6252205

16. MAR03750, EC 2.3.1.13
   CoA + H+ + isobutyrylglycine => glycine + isobutyryl-CoA  (mitochondria)
   Genes: GLYAT or GLYATL2 or GLYATL1
   Evidence: PMID 3707752 Closed in the default model.

17. MAR03771, EC 2.3.1.13
   CoA + H+ + isovalerylglycine <=> glycine + isovaleryl-CoA  (mitochondria)
   Genes: GLYAT or GLYATL2 or GLYATL1
   Evidence: PMID 3707752

18. MAR03782, EC 2.3.1.13
   2-methylbutyryl-CoA + glycine => 2-methylbutyrylglycine + CoA + H+  (mitochondria)
   Genes: GLYAT or GLYATL2 or GLYATL1
   Evidence: PMID 3707752 Closed in the default model.

19. MAR03939, EC 2.3.1.37
   2-amino-3-oxoadipate + CoA <=> glycine + succinyl-CoA  (mitochondria)
   Genes: ALAS1 or ALAS2 or CPNE7
   Evidence: PMID 7592562

20. MAR04742, EC 2.3.1.37
   glycine + H+ + succinyl-CoA => 5-aminolevulinate + CO2 + CoA  (mitochondria)
   Genes: ALAS1 or ALAS2 or CPNE7
   Evidence: PMID 7592562

21. MAR04792, EC 2.1.2.1
   5,10-methylene-THF + glycine + H2O <=> serine + THF  (mitochondria)
   Genes: SHMT2
   Evidence: PMID 10762066, 6821365, 8505317

22. MAR08434, EC 1.8.1.4, 2.1.2.10
   S-aminomethyldihydrolipoamide + THF => 5,10-methylene-THF + dihydrolipoamide + H+ + NH3  (mitochondria)
   Genes: DLD and GCSH and AMT and GLDC

23. MAR06409, EC 1.8.1.4, 2.1.2.10
   H+ + lipoamide + NADH <=> dihydrolipoamide + NAD+  (mitochondria)
   Genes: DLD and GCSH and AMT and GLDC
   Evidence: PMID 2643922

24. MAR08436, EC 1.8.1.4, 2.1.2.10
   S-aminomethyldihydrolipoylprotein + THF => 5,10-methylene-THF + dihydrolipoylprotein + H+ + NH3  (mitochondria)
   Genes: DLD and GCSH and AMT and GLDC

25. MAR08437, EC 1.8.1.4, 2.1.2.10
   H+ + lipoylprotein + NADH <=> dihydrolipoylprotein + NAD+  (mitochondria)
   Genes: DLD and GCSH and AMT and GLDC

26. MAR08433, EC 1.8.1.4, 2.1.2.10
   glycine + H+ + lipoamide => CO2 + S-aminomethyldihydrolipoamide  (mitochondria)
   Genes: DLD and GCSH and AMT and GLDC

27. MAR08435, EC 1.4.4.2
   glycine + H+ + lipoylprotein => CO2 + S-aminomethyldihydrolipoylprotein  (mitochondria)
   Genes: DLD and GCSH and AMT and GLDC

28. Acetylation of Glycine
   acetyl-CoA + glycine => CoA + H+ + Acetyl-Glycine  (mitochondria)
   Evidence: PMID 24816252

29. Formation of Propionyl-Glycine, EC 2.3.1.13
   glycine + propanoyl-CoA => CoA + H+ + Propionyl-Glycine  (mitochondria)
   Genes: GLYAT Closed in the default model.

30. Formation of Tiglylglycine, EC 2.3.1.13
   glycine + tiglyl-CoA => CoA + H+ + Tiglyl Glycine  (mitochondria)
   Genes: GLYAT Closed in the default model.

31. MAR03770, EC 1.3.8.5
   3-methylcrotonyl-CoA + FADH2 <=> FAD + isovaleryl-CoA  (mitochondria)
   Genes: ACADSB

32. MAR03752, EC 1.3.8.5
   FADH2 + methacrylyl-CoA <=> FAD + isobutyryl-CoA  (mitochondria)
   Genes: ACADSB

33. MAR03772, EC 2.3.1.13
   3-methylcrotonoylglycine + CoA + H+ => 3-methylcrotonyl-CoA + glycine  (mitochondria)
   Genes: GLYAT or GLYATL2 or GLYATL1
   Evidence: PMID 657530, 11406611 Closed in the default model.

34. MAR03784, EC 1.3.8.5
   2-methylbutyryl-CoA + FAD <=> FADH2 + tiglyl-CoA  (mitochondria)
   Genes: ACADSB

35. MAR03847, EC 2.3.1.29
   CoA + L-2-amino-3-oxobutanoic acid => acetyl-CoA + glycine  (mitochondria)
   Genes: GCAT Closed in the default model.

36. Acetylation of Threonine
   acetyl-CoA + threonine => CoA + H+ + Acetyl-Threonine  (mitochondria)
   Evidence: PMID 24816252 Closed in the default model.

37. Acetylation of Homoserine
   acetyl-CoA + homoserine => CoA + H+ + Acetylhomoserine  (mitochondria)
   Evidence: PMID 24816252 Closed in the default model.

38. MAR03849, EC 1.5.3.1, 1.5.99.1
   H2O + O2 + sarcosine => formaldehyde + glycine + H2O2  (peroxisome)
   Genes: SARDH or PIPOX Closed in the default model.

39. MAR04789, EC 1.4.3.3
   glycine + H2O + O2 => glyoxalate + H+ + H2O2 + NH3  (peroxisome)
   Genes: DAO Closed in the default model.

40. MAR04791, EC 2.6.1.44
   alanine + glyoxalate => glycine + pyruvate  (peroxisome)
   Genes: AGXT Closed in the default model.

41. MAR04467, EC 2.6.1.51
   pyruvate + serine => alanine + hydroxypyruvate  (peroxisome)
   Genes: AGXT Closed in the default model.

42. MAR03852, EC 1.4.3.21
   aminoacetone + H2O + O2 => H+ + H2O2 + methylglyoxal + NH3  (cytosol)
   Genes: AOC3

43. MAR03856, EC 1.1.1.79, 1.1.1.81
   H+ + methylglyoxal + NADH => D-lactaldehyde + NAD+  (cytosol)
   Genes: GRHPR

44. MAR03860
   H+ + L-2-amino-3-oxobutanoic acid => aminoacetone + CO2  (mitochondria) Closed in the default model.

45. MAR04199, EC 3.5.1.14
   H2O + N-acetyl-L-alanine => acetate + alanine  (cytosol)
   Genes: ABHD14A-ACY1 or ACY1
   Evidence: PMID 9518469 Closed in the default model.

46. MAR04584, EC 2.7.3.2
   ATP + creatine <=> ADP + creatine-phosphate + H+  (cytosol)
   Genes: CKM or CKMT2 or CKB or CKMT1A or CKMT1B

47. MAR04696, EC 1.1.99.1
   choline + NAD+ => betaine_aldehyde + H+ + NADH  (cytosol)
   Genes: CHDH

48. MAR04697, EC 1.2.1.8
   betaine_aldehyde + H2O + NAD+ => betaine + 2 H+ + NADH  (cytosol)
   Genes: ALDH7A1
   Evidence: PMID 10505788, 7646513 Closed in the default model.

49. MAR04699, EC 2.1.1.5
   betaine + homocysteine => dimethylglycine + methionine  (cytosol)
   Genes: BHMT2 or BHMT Closed in the default model.

50. MAR04698, EC 1.2.1.8
   betaine_aldehyde + H2O + NADP+ => betaine + 2 H+ + NADPH  (cytosol)
   Genes: ALDH7A1
   Evidence: PMID 10505788, 7646513

51. MAR04788, EC 2.6.1.44
   alanine + glyoxalate => glycine + pyruvate  (mitochondria)
   Genes: AGXT2 or AGXT Closed in the default model.

52. MAR08439, EC 1.5.8.4
   dimethylglycine + FAD + H2O => FADH2 + formaldehyde + sarcosine  (mitochondria)
   Genes: DMGDH

53. MAR08441, EC 1.1.99.1
   choline + FAD => betaine_aldehyde + FADH2  (mitochondria)
   Genes: CHDH Closed in the default model.

54. MAR08440, EC 1.2.1.8
   betaine_aldehyde + H2O + NAD+ => betaine + 2 H+ + NADH  (mitochondria)
   Genes: ALDH7A1 Closed in the default model.

55. MAR09718, EC 2.7.1.39
   ATP + homoserine => ADP + H+ + O-phospho-L-homoserine  (cytosol)

56. MAR09486, EC 4.2.3.1
   H2O + O-phospho-L-homoserine => Pi + threonine  (cytosol)
   Genes: THNSL1

57. MAR04284
   threonine => acetaldehyde + glycine  (cytosol) Closed in the default model.

58. MAR04348, EC 4.3.1.19
   threonine => 2-oxobutyrate + H+ + NH3  (cytosol)
   Genes: SDS or SDSL Closed in the default model.

59. MAR08442, EC 1.2.7.2
   2-oxobutyrate + CoA + NAD+ => CO2 + NADH + propanoyl-CoA  (cytosol) Closed in the default model.

60. MAR05392, EC 6.3.2.17
   6 ATP + 6 glutamate + THF => 6 ADP + 6 H+ + 6 Pi + THF-hexaglutamate  (cytosol)
   Genes: FPGS
   Evidence: PMID 16859665, 2645826, 2695555, 7027025, 7142207

61. MAR05393, EC 3.4.19.9
   6 H2O + THF-hexaglutamate => 6 glutamate + THF  (cytosol)
   Genes: GGH
   Evidence: PMID 12909365, 16859665

62. MAR07702, EC 1.1.1.79, 1.1.1.81
   glyoxalate + H+ + NADPH <=> glycolate + NADP+  (cytosol)
   Genes: GRHPR

63. MAR07703, EC 1.1.3.15
   glycolate + O2 => glyoxalate + H2O2  (cytosol)
   Genes: HAO1 or HAO2 Closed in the default model.